One subsystem of miBC2022_Adlercreutzia_murintestinalis_DSM112345-draft (thh32/MiMiC2), a genome-scale metabolic model of an organism or community that the file does not name: 19 reactions and 10 genes.

1. Propanoate:CoA ligase (AMP-forming), EC 6.2.1.17
   ATP + CoA + Propionate => H+ + AMP + PPi + Propionyl-CoA  (cytosol)

2. L-Leucine:2-oxoglutarate aminotransferase, EC 2.6.1.42
   2-Oxoglutarate + L-Leucine <=> L-Glutamate + 4MOP  (cytosol)
   Genes: NODE_21_length_39988_cov_15.439378_25423_26601 or NODE_25_length_22829_cov_17.002417_13605_14510

3. L-Valine:2-oxoglutarate aminotransferase, EC 2.6.1.42
   2-Oxoglutarate + L-Valine <=> L-Glutamate + 3-Methyl-2-oxobutanoate  (cytosol)
   Genes: NODE_21_length_39988_cov_15.439378_25423_26601 or NODE_25_length_22829_cov_17.002417_13605_14510

4. L-Isoleucine:2-oxoglutarate aminotransferase, EC 2.6.1.42
   2-Oxoglutarate + L-Isoleucine <=> L-Glutamate + 3MOP  (cytosol)
   Genes: NODE_21_length_39988_cov_15.439378_25423_26601 or NODE_25_length_22829_cov_17.002417_13605_14510

5. 2,3-Dihydroxy-3-methylbutanoate hydro-lyase, EC 4.2.1.9
   2,3-Dihydroxy-isovalerate => H2O + 3-Methyl-2-oxobutanoate  (cytosol)
   Genes: NODE_6_length_107690_cov_14.744919_85580_83922

6. ATP:propanoate adenylyltransferase, EC 6.2.1.17
   ATP + Propionate => PPi + Propionyladenylate  (cytosol)

7. Propionyladenylate:CoA propionyltransferase, EC 6.2.1.17
   CoA + Propionyladenylate => H+ + AMP + Propionyl-CoA  (cytosol)

8. 2-oxobutanoate:ferredoxin 2-oxidoreductase (CoA-propionylating), EC 1.2.7.7
   CoA + 2-Oxobutyrate + 2 Oxidizedferredoxin => CO2 + H+ + Propionyl-CoA + 2 Reducedferredoxin  (cytosol)
   Genes: NODE_14_length_62154_cov_15.317010_25279_28926 and NODE_20_length_40314_cov_16.397818_13219_12290 and NODE_20_length_40314_cov_16.397818_14415_13252 and NODE_6_length_107690_cov_14.744919_26249_25206 and NODE_6_length_107690_cov_14.744919_25171_24446

9. (R)-2,3-Dihydroxy-3-methylbutanoate hydro-lyase, EC 4.2.1.9
   (2R)-2,3-dihydroxy-3-methylbutanoate => H2O + 3-Methyl-2-oxobutanoate  (cytosol)
   Genes: NODE_6_length_107690_cov_14.744919_85580_83922

10. pyruvate:pyruvate acetaldehydetransferase (decarboxylating), EC 2.2.1.6, 4.1.3.18
   2 Pyruvate + H+ => CO2 + ALCTT  (cytosol)
   Genes: NODE_6_length_107690_cov_14.744919_83811_82117

11. 2-Acetolactate pyruvate-lyase (carboxylating), EC 2.2.1.6, 4.1.3.18
   ALCTT + TPP <=> Pyruvate + 2-Hydroxyethyl-ThPP  (cytosol)
   Genes: NODE_6_length_107690_cov_14.744919_83811_82117

12. pyruvate:thiamin diphosphate acetaldehydetransferase (decarboxylating), EC 2.2.1.6, 4.1.3.18
   Pyruvate + H+ + TPP => CO2 + 2-Hydroxyethyl-ThPP  (cytosol)
   Genes: NODE_6_length_107690_cov_14.744919_83811_82117

13. (S)-2-Aceto-2-hydroxybutanoate pyruvate-lyase (carboxylating), EC 2.2.1.6, 4.1.3.18
   2-Hydroxyethyl-ThPP + 2-Oxobutyrate <=> TPP + 2-Aceto-2-hydroxybutanoate  (cytosol)
   Genes: NODE_6_length_107690_cov_14.744919_83811_82117

14. (S)-2-Acetolactate pyruvate-lyase (carboxylating), EC 2.2.1.6, 4.1.3.18
   TPP + (2S)-2-hydroxy-2-methyl-3-oxobutanoate <=> Pyruvate + 2-Hydroxyethyl-ThPP  (cytosol)
   Genes: NODE_6_length_107690_cov_14.744919_83811_82117

15. pyruvate:2-oxobutanoate acetaldehydetransferase (decarboxylating), EC 2.2.1.6, 4.1.3.18
   Pyruvate + H+ + 2-Oxobutyrate => CO2 + 2-Aceto-2-hydroxybutanoate  (cytosol)
   Genes: NODE_6_length_107690_cov_14.744919_83811_82117

16. ketol-acid reductoisomerase (2-Acetolactate), EC 1.1.1.86, 1.1.1.89
   H+ + NADPH + 2-Aceto-2-hydroxybutanoate <=> NADP + 2,3-Dihydroxy-3-methylvalerate  (cytosol)
   Genes: NODE_6_length_107690_cov_14.744919_81431_80451

17. (R)-2,3-Dihydroxy-3-methylpentanoate hydro-lyase, EC 4.2.1.9
   2,3-Dihydroxy-3-methylvalerate => H2O + 3MOP  (cytosol)
   Genes: NODE_6_length_107690_cov_14.744919_85580_83922

18. dihydroxy-acid dehydratase (2,3-dihydroxy-3-methylpentanoate), EC 4.2.1.9
   2,3-Dihydroxy-3-methylvalerate => H2O + (R)-2-Oxo-3-methylpentanoate  (cytosol)
   Genes: NODE_6_length_107690_cov_14.744919_85580_83922

19. pyruvate:pyruvate acetaldehydetransferase (decarboxylating), EC 2.2.1.6, 4.1.3.18
   2 Pyruvate + H+ => CO2 + (2S)-2-hydroxy-2-methyl-3-oxobutanoate  (cytosol)
   Genes: NODE_6_length_107690_cov_14.744919_83811_82117

Subsystem: L-isoleucine biosynthesis IV